# D-Allulose Degradation (SMP0407182, PW419070)

Organism: Yersinia bercovieri ATCC 43970
Category: Metabolite Pathway / Metabolic
Propagated by homology from SMP0000845

## Description
D-allose can be used as source of carbon for E.coli. D-allose is imported into E.coli by D-allose ABC transporter without phosphorylation. Allose-6-phosphate isomerase and allulose-6-phosphate 3-epimerase catalyze the remaining reactions resulting in D-allulose 6 phosphate and Beta-D-fructofuranose 6-phosphate respectively. Once Beta D fructofuranose 6-phosphate is synthesized, it can be used in the glycolysis and pyruvatedehydrogenase pathway.